Lipopolysaccharide biosynthesis in Salinispora tropica CNB-440
Subsystem of KBase model GCF_000016425.1, a genome-scale metabolic model of Salinispora tropica CNB-440. It holds 18 reactions and 1 gene.
The model file names no subsystems; reactions are grouped by the subsystem or pathway that their identifiers have in BiGG, VMH, KEGG or MetaCyc, so a group may be only a fragment of its pathway.

1. (R)-3-Hydroxytetradecanoly-[acyl-carrier-protein]:UDP-N-acetyl-glucosamine 3-O-(3-hydroxytetradecanoyl)transferase, EC 2.3.1.129
   UDP-N-acetylglucosamine + H+ + HMA -> UDP-3-O-(beta-hydroxymyristoyl)-N-acetylglucosamine + ACP  (cytosol)

2. UDP-3-O-[(3R)-3-hydroxymyristoyl]-N-acetylglucosamine amidohydrolase, EC 3.5.1.108
   H2O + UDP-3-O-(beta-hydroxymyristoyl)-N-acetylglucosamine -> Acetate + UDP-3-O-(beta-hydroxymyristoyl)-D-glucosamine  (cytosol)

3. (3R)-3-hydroxymyristoyl-[acyl-carrier protein]:UDP-3-O-[(3R)-3-hydroxymyristoyl]-alpha-D-glucosamine N-acetyltransferase, EC 2.3.1.191
   UDP-3-O-(beta-hydroxymyristoyl)-D-glucosamine + HMA -> UDP-2,3-bis(3-hydroxytetradecanoyl)glucosamine + ACP  (cytosol)

4. UDP-2,3-bis[(3R)-3-hydroxymyristoyl]-alpha-D-glucosamine 2,3-bis[(3R)-3-hydroxymyristoyl]-beta-D-glucosaminyl 1-phosphate phosphohydrolase, EC 3.6.1.54
   H2O + UDP-2,3-bis(3-hydroxytetradecanoyl)glucosamine -> 2 H+ + UMP + Lipid X  (cytosol)

5. UDP-2,3-bis(3-hydroxytetradecanoyl)glucosamine:2,3-bis-(3-hydroxytetradecanoyl)-alpha-D-glucosaminyl-1-phosphate 2,3-bis(3-hydroxytetradecanoyl)-glucosaminyltransferase, EC 2.4.1.182
   UDP-2,3-bis(3-hydroxytetradecanoyl)glucosamine + Lipid X -> UDP + Lipid A disaccharide  (cytosol)

6. ATP:2,3,2',3'-tetrakis(3-hydroxytetradecanoyl)-D-glucosaminyl-beta-D-1,6-glucosaminyl-alpha-phosphate 4-O'-phosphotransferase, EC 2.7.1.130
   ATP + Lipid A disaccharide -> ADP + H+ + Lipid IV(A)  (cytosol)

7. CMP-3-deoxy-D-manno-oct-2-ulosonate:lipid IVA 3-deoxy-D-manno-oct-2-ulosonate transferase, EC 2.4.99.12
   CMP-KDO + Lipid IV(A) -> CMP + H+ + KDO-lipid IV(A)  (cytosol)

8. CMP-3-deoxy-D-manno-oct-2-ulosonate:(KDO)-lipid IVA 3-deoxy-D-manno-oct-2-ulosonate transferase, EC 2.4.99.13
   CMP-KDO + KDO-lipid IV(A) -> CMP + H+ + kdo2-lipid iva  (cytosol)

9. Endotoxin Synthesis (lauroyl transferase), EC 2.3.1.-, 2.3.1.241
   kdo2-lipid iva + Dodecanoyl-ACP -> Lauroyl-KDO2-lipid IV(A) + ACP  (cytosol)

10. Endotoxin Synthesis (myristoyl transferase), EC 2.3.1.-
   Lauroyl-KDO2-lipid IV(A) + Myristoyl-ACP -> kdo2-lipid a + ACP  (cytosol)

11. D-glycero-beta-D-manno-heptose-7-phosphate aldose-ketose-isomerase, EC 5.3.1.28
   Sedoheptulose7-phosphate -> D-Glycero-D-manno-heptose7-phosphate  (cytosol)

12. ATP:D-glycero-beta-D-manno-heptose 7-phosphate 1-phosphotransferase, EC 2.7.1.167
   ATP + D-Glycero-D-manno-heptose7-phosphate -> ADP + H+ + D-Glycero-D-manno-heptose1-7-bisphosphate  (cytosol)

13. D-glycero-beta-D-manno-heptose 1,7-bisphosphate 7-phosphohydrolase, EC 3.1.3.82
   H2O + D-Glycero-D-manno-heptose1-7-bisphosphate -> Phosphate + D-Glycero-D-manno-heptose1-phosphate  (cytosol)
   Genes: STROP_RS08875

14. ATP:D-glycero-beta-D-manno-heptose 1-phosphate adenylyltransferase, EC 2.7.7.70
   ATP + D-Glycero-D-manno-heptose1-phosphate -> PPi + ADP-D-glycero-D-manno-heptose  (cytosol)

15. ADP-D-glycero-D-manno-heptose 6-epimerase, EC 5.1.3.20
   ADP-D-glycero-D-manno-heptose -> ADP-L-glycero-D-manno-heptose  (cytosol)

16. phosphoenolpyruvate:D-arabinose-5-phosphate C-(1-carboxyvinyl)transferase (phosphate-hydrolysing, 2-carboxy-2-oxoethyl-forming), EC 2.5.1.55, 4.1.2.16
   H2O + Phosphoenolpyruvate + D-Arabinose5-phosphate -> Phosphate + 3-Deoxy-D-manno-octulosonate8-phosphate  (cytosol)

17. 3-Deoxy-D-manno-octulosonate-8-phosphate 8-phosphohydrolase, EC 3.1.3.45
   H2O + 3-Deoxy-D-manno-octulosonate8-phosphate -> Phosphate + KDO  (cytosol)

18. CTP:3-deoxy-D-manno-octulosonate cytidylyltransferase, EC 2.7.7.38
   CTP + KDO -> PPi + H+ + CMP-KDO  (cytosol)